One subsystem of SRR9220742.asm1 (Gibbons-Lab/2021_microbiome_course_data), a genome-scale metabolic model of an organism or community that the file does not name: 163 reactions and 126 genes.
The model file names no subsystems; reactions are grouped by the subsystem or pathway that their identifiers have in BiGG, VMH, KEGG or MetaCyc, so a group may be only a fragment of its pathway.

1. 2  hydroxymethyl phenol transport inout via proton symport
   2 Hydroxymethyl phenol [extracellular space] + H+ [extracellular space] <=> 2 Hydroxymethyl phenol [cytosol] + H+ [cytosol]

2. 3 methylbutanoic acid transport H symport
   3 methylbutanoic acid [cytosol] + H+ [cytosol] <=> 3 methylbutanoic acid [extracellular space] + H+ [extracellular space]

3. MNXR68734
   4-Hydroxy-benzyl alcohol [extracellular space] <=> 4-Hydroxy-benzyl alcohol [cytosol]

4. Trans-4-Hydroxy-L-proline transport (transport mechanism unknown - evidence from biolog data)
   Trans 4 Hydroxy L proline [extracellular space] <=> Trans 4 Hydroxy L proline [cytosol]

5. 5 Methylthio D ribose transport inout via proton symport
   5-Methylthio-D-ribose [extracellular space] + H+ [extracellular space] => 5-Methylthio-D-ribose [cytosol] + H+ [cytosol]

6. L arabinitol transport via passive diffusion
   L Arabinitol [extracellular space] <=> L Arabinitol [cytosol]

7. Acetoacetate transport (transport mechanism unknown - evidence from biolog data)
   Acetoacetate [extracellular space] <=> Acetoacetate [cytosol]

8. N-Acetyl-D-glucosamine transport via PEP:Pyr PTS
   N-Acetyl-D-glucosamine [extracellular space] + Phosphoenolpyruvate [cytosol] => N-Acetyl-D-glucosamine 6-phosphate [cytosol] + Pyruvate [cytosol]
   Genes: k141_19_107 or k141_19_307 or (k141_19_107 and k141_19_307)

9. Galactose transport via PTS
   D-Galactose [extracellular space] + Phosphoenolpyruvate [cytosol] <=> D-Galactose 6-phosphate [cytosol] + Pyruvate [cytosol]
   Genes: k141_19_307

10. Lactose transport via PEP:Pyr PTS
   Lactose [extracellular space] + Phosphoenolpyruvate [cytosol] <=> Lactose-6-phosphate [cytosol] + Pyruvate [cytosol]

11. L-alanine transport via ABC system
   L-Alanine [extracellular space] + ATP [cytosol] + H2O [cytosol] => ADP [cytosol] + L-Alanine [cytosol] + H+ [cytosol] + Phosphate [cytosol]
   Genes: k141_19_6 or k141_23_236 or k141_23_355 or k141_23_465 or k141_23_466 or (k141_19_29 and k141_19_30 and k141_19_31 and k141_19_32)

12. Arbutin transport via PEPPyr PTS
   Arbutin [extracellular space] + Phosphoenolpyruvate [cytosol] => Arbutin 6-phosphate [cytosol] + Pyruvate [cytosol]
   Genes: k141_19_307 or (k141_19_107 and k141_19_307)

13. L-arabinose transport via ABC system, EC 3.6.3.17
   L-Arabinose [extracellular space] + ATP [cytosol] + H2O [cytosol] => ADP [cytosol] + L-Arabinose [cytosol] + H+ [cytosol] + Phosphate [cytosol]
   Genes: k141_0_1 and k141_19_319 and k141_22_36

14. L-arabinose transport via proton symport
   L-Arabinose [extracellular space] + H+ [extracellular space] => L-Arabinose [cytosol] + H+ [cytosol]
   Genes: k141_19_319 or k141_21_42

15. L asparagine reversible transport via proton symport
   L-Asparagine [extracellular space] + H+ [extracellular space] => L-Asparagine [cytosol] + H+ [cytosol]
   Genes: k141_19_456

16. L-aspartate transport via ABC system, EC 3.6.3.21
   L-Aspartate [extracellular space] + ATP [cytosol] + H2O [cytosol] => ADP [cytosol] + L-Aspartate [cytosol] + H+ [cytosol] + Phosphate [cytosol]
   Genes: k141_19_6 or k141_23_236 or k141_23_355 or k141_23_465 or k141_23_466 or (k141_15_30 and k141_23_464) or (k141_23_465 and k141_23_466)

17. L aspartate reversible transport via proton symport
   L-Aspartate [extracellular space] + H+ [extracellular space] => L-Aspartate [cytosol] + H+ [cytosol]
   Genes: k141_19_456

18. Beta Alanine transport in via proton symport
   Beta-Alanine [extracellular space] + H+ [extracellular space] => Beta-Alanine [cytosol] + H+ [cytosol]
   Genes: k141_29_14

19. R R  butanediol transport
   R R 2 3 Butanediol [cytosol] <=> R R 2 3 Butanediol [extracellular space]

20. Biotin ABC transporter
   ATP [cytosol] + Biotin [extracellular space] + H2O [cytosol] => ADP [cytosol] + Biotin [cytosol] + H+ [cytosol] + Phosphate [cytosol]
   Genes: k141_31_33

21. Benzaldehyde transport
   Benzaldehyde [cytosol] <=> Benzaldehyde [extracellular space]

22. Calcium efflux  via ABC system, EC 3.6.3.8
   ATP [cytosol] + Calcium [cytosol] + H2O [cytosol] => ADP [cytosol] + Calcium [extracellular space] + H+ [cytosol] + Phosphate [cytosol]
   Genes: k141_15_2

23. Cadmium transport out via ABC system, EC 3.6.3.3, 3.6.3.46
   ATP [cytosol] + Cadmium [cytosol] + H2O [cytosol] => ADP [cytosol] + Cadmium [extracellular space] + H+ [cytosol] + Phosphate [cytosol]
   Genes: k141_19_377 or k141_19_458 or k141_24_7

24. Cellobiose transport via ATP transporter
   ATP [cytosol] + Cellobiose [extracellular space] + H2O [cytosol] => ADP [cytosol] + Cellobiose [cytosol] + H+ [cytosol] + Phosphate [cytosol]
   Genes: k141_31_123

25. Choline transport via ABC system
   ATP [cytosol] + Choline [extracellular space] + H2O [cytosol] => ADP [cytosol] + Choline [cytosol] + H+ [cytosol] + Phosphate [cytosol]
   Genes: k141_23_137 or k141_31_107 or k141_31_60

26. Cresol transport via diffusion
   4-Cresol [cytosol] => 4-Cresol [extracellular space]

27. L-cysteine transport via ABC system, EC 3.6.3.21
   ATP [cytosol] + L-Cysteine [extracellular space] + H2O [cytosol] => ADP [cytosol] + L-Cysteine [cytosol] + H+ [cytosol] + Phosphate [cytosol]
   Genes: k141_19_6 or k141_23_236 or k141_23_355 or k141_23_465 or k141_23_466 or (k141_23_355 and k141_23_356 and k141_23_357)

28. Major Facilitator(MFS) TCDB:2.A.1.14.6
   Chloride [extracellular space] <=> Chloride [cytosol]

29. D-alanine transport via proton symport
   D-Alanine [extracellular space] + H+ [extracellular space] => D-Alanine [cytosol] + H+ [cytosol]
   Genes: k141_19_409 or k141_19_417

30. Dextrin transport in via proton symport
   Dextrin [extracellular space] + H+ [extracellular space] => Dextrin [cytosol] + H+ [cytosol]

31. Dipeptide transport via ABC system  ala asp
   Ala L asp L [extracellular space] + ATP [cytosol] + H2O [cytosol] => ADP [cytosol] + Ala L asp L [cytosol] + H+ [cytosol] + Phosphate [cytosol]
   Genes: k141_31_122 and k141_31_123 and k141_31_149

32. Dipeptide transport via ABC system  gly glu
   ATP [cytosol] + Gly glu L [extracellular space] + H2O [cytosol] => ADP [cytosol] + Gly glu L [cytosol] + H+ [cytosol] + Phosphate [cytosol]
   Genes: k141_31_122 and k141_31_123 and k141_31_149

33. Dipeptide transport via ABC system  met ala
   ATP [cytosol] + H2O [cytosol] + Met L ala L C8H16N2O3S [extracellular space] => ADP [cytosol] + H+ [cytosol] + Met L ala L C8H16N2O3S [cytosol] + Phosphate [cytosol]
   Genes: k141_31_122 and k141_31_123 and k141_31_149

34. Dipeptide transport via ABC system  gly asp
   ATP [cytosol] + Gly asp L [extracellular space] + H2O [cytosol] => ADP [cytosol] + Gly asp L [cytosol] + H+ [cytosol] + Phosphate [cytosol]
   Genes: k141_31_122 and k141_31_123 and k141_31_149

35. Dipeptide transport via ABC system  gly pro L
   ATP [cytosol] + Gly pro L C7H12N2O3 [extracellular space] + H2O [cytosol] => ADP [cytosol] + Gly pro L C7H12N2O3 [cytosol] + H+ [cytosol] + Phosphate [cytosol]
   Genes: k141_31_122 and k141_31_123 and k141_31_149

36. Dipeptide transport via ABC system  cgly
   ATP [cytosol] + Cys Gly [extracellular space] + H2O [cytosol] => ADP [cytosol] + Cys Gly [cytosol] + H+ [cytosol] + Phosphate [cytosol]
   Genes: k141_31_122 and k141_31_123 and k141_31_149

37. Dipeptide transport via ABC system  ala glu
   Ala L glu L [extracellular space] + ATP [cytosol] + H2O [cytosol] => ADP [cytosol] + Ala L glu L [cytosol] + H+ [cytosol] + Phosphate [cytosol]
   Genes: k141_31_122 and k141_31_123 and k141_31_149

38. Dipeptide transport via ABC system  gly asn
   ATP [cytosol] + Gly asn L [extracellular space] + H2O [cytosol] => ADP [cytosol] + Gly asn L [cytosol] + H+ [cytosol] + Phosphate [cytosol]
   Genes: k141_31_122 and k141_31_123 and k141_31_149

39. 5-Deoxy-D-ribose transport by diffusion
   5'-deoxyribose [cytosol] => 5'-deoxyribose [extracellular space]

40. D-serine transport via proton symport
   H+ [extracellular space] + D-Serine [extracellular space] => H+ [cytosol] + D-Serine [cytosol]
   Genes: k141_19_409 or k141_19_417

41. Iron (II) transport via ABC system
   ATP [cytosol] + Fe2+ [extracellular space] + H2O [cytosol] => ADP [cytosol] + Fe2+ [cytosol] + H+ [cytosol] + Phosphate [cytosol]
   Genes: k141_23_35 or k141_23_368 or k141_23_433 or k141_23_94

42. Iron (III) transport via ABC system, EC 3.6.3.30
   ATP [cytosol] + Iron (Fe3+) [extracellular space] + H2O [cytosol] => ADP [cytosol] + Iron (Fe3+) [cytosol] + H+ [cytosol] + Phosphate [cytosol]
   Genes: k141_19_261 or k141_23_260 or k141_31_107 or k141_7_16 or (k141_19_283 and k141_19_514)

43. Ferric iron uptake, plasma membrane
   Iron (Fe3+) [extracellular space] <=> Iron (Fe3+) [cytosol]
   Genes: k141_19_400

44. Iron  III  dicitrate transport via ABC system
   ATP [cytosol] + 2 Citrate [extracellular space] + Iron (Fe3+) [extracellular space] + H2O [cytosol] => ADP [cytosol] + 2 Citrate [cytosol] + Iron (Fe3+) [cytosol] + H+ [cytosol] + Phosphate [cytosol]
   Genes: k141_23_368

45. D-fructose transport via PEP:Pyr PTS
   D-Fructose [extracellular space] + Phosphoenolpyruvate [cytosol] => D-Fructose 1-phosphate [cytosol] + Pyruvate [cytosol]
   Genes: k141_19_307

46. Galactomannan transport via ABC system
   ATP [cytosol] + Galactomannan(n=4 repeat units mannose, alpha-1,4 man) [extracellular space] + H2O [cytosol] => ADP [cytosol] + Galactomannan(n=4 repeat units mannose, alpha-1,4 man) [cytosol] + H+ [cytosol] + Phosphate [cytosol]
   Genes: k141_31_120 and k141_31_121

47. Galactomannan transport via ABC system
   ATP [cytosol] + Galactomannan(n=6 repeat units mannose, alpha-1,4 man) [extracellular space] + H2O [cytosol] => ADP [cytosol] + Galactomannan(n=6 repeat units mannose, alpha-1,4 man) [cytosol] + H+ [cytosol] + Phosphate [cytosol]
   Genes: k141_31_120 and k141_31_121

48. Galactitol transport via PEP:Pyr PTS
   Galactitol [extracellular space] + Phosphoenolpyruvate [cytosol] => Galactitol 1-phosphate [cytosol] + Pyruvate [cytosol]
   Genes: k141_19_307

49. D-galactose transport via ABC system, EC 3.6.3.17
   ATP [cytosol] + D-Galactose [extracellular space] + H2O [cytosol] => ADP [cytosol] + D-Galactose [cytosol] + H+ [cytosol] + Phosphate [cytosol]
   Genes: k141_12_16 and k141_12_17

50. D galactose transport in via proton symport
   D-Galactose [extracellular space] + H+ [extracellular space] => D-Galactose [cytosol] + H+ [cytosol]
   Genes: k141_16_4

51. D-glucosamine transport via PEP:Pyr PTS
   D-Glucosamine [extracellular space] + Phosphoenolpyruvate [cytosol] => D-Glucosamine 6-phosphate [cytosol] + Pyruvate [cytosol]
   Genes: k141_19_107 or k141_19_307

52. Glucomannan transport via ABC system
   ATP [cytosol] + Glucomannan (n=4 repeat units, glc beta-1,4 man) [extracellular space] + H2O [cytosol] => ADP [cytosol] + Glucomannan (n=4 repeat units, glc beta-1,4 man) [cytosol] + H+ [cytosol] + Phosphate [cytosol]
   Genes: k141_31_120 and k141_31_121

53. Glucomannan transport via ABC system
   ATP [cytosol] + Glucomannan (n=6 repeat units, glc beta-1,4 man) [extracellular space] + H2O [cytosol] => ADP [cytosol] + Glucomannan (n=6 repeat units, glc beta-1,4 man) [cytosol] + H+ [cytosol] + Phosphate [cytosol]
   Genes: k141_31_120 and k141_31_121

54. D-glucose transport via ABC system, EC 3.6.3.17
   ATP [cytosol] + D-Glucose [extracellular space] + H2O [cytosol] => ADP [cytosol] + D-Glucose [cytosol] + H+ [cytosol] + Phosphate [cytosol]
   Genes: (k141_12_16 and k141_12_17) or (k141_15_22 and k141_19_357) or (k141_19_318 and k141_22_35) or (k141_15_22 and k141_19_318 and k141_8_3)

55. D-glucose transport via PEP:Pyr PTS
   D-Glucose [extracellular space] + Phosphoenolpyruvate [cytosol] => D-Glucose 6-phosphate [cytosol] + Pyruvate [cytosol]
   Genes: k141_19_107 or k141_19_307 or (k141_19_107 and k141_19_307)

56. L-glutamine transport via ABC system, EC 3.6.3.21
   ATP [cytosol] + L-Glutamine [extracellular space] + H2O [cytosol] => ADP [cytosol] + L-Glutamine [cytosol] + H+ [cytosol] + Phosphate [cytosol]
   Genes: k141_19_6 or k141_23_236 or k141_23_355 or k141_23_465 or k141_23_466 or k141_23_545 or (k141_23_463 and k141_23_545) or (k141_23_465 and k141_23_466) or (k141_19_6 and k141_23_355 and k141_23_356) or (k141_23_462 and k141_23_463 and k141_23_464 and k141_23_560) or (k141_23_465 and k141_23_558 and k141_23_560 and k141_23_561)

57. Glucan transport via ATP transporter
   ATP [cytosol] + Beta-1,3/1,4-glucan (Barley, n=6, Glc beta1->3,4 Glc) [extracellular space] + H2O [cytosol] => ADP [cytosol] + Beta-1,3/1,4-glucan (Barley, n=6, Glc beta1->3,4 Glc) [cytosol] + H+ [cytosol] + Phosphate [cytosol]
   Genes: k141_23_326

58. Glucan transport via ATP transporter
   ATP [cytosol] + Beta-1,3/1,4-glucan (Barley, n=4, Glc beta1->3,4 Glc) [extracellular space] + H2O [cytosol] => ADP [cytosol] + Beta-1,3/1,4-glucan (Barley, n=4, Glc beta1->3,4 Glc) [cytosol] + H+ [cytosol] + Phosphate [cytosol]
   Genes: k141_23_326

59. L-glutamate transport via ABC system, EC 3.6.3.21
   ATP [cytosol] + L-Glutamate [extracellular space] + H2O [cytosol] => ADP [cytosol] + L-Glutamate [cytosol] + H+ [cytosol] + Phosphate [cytosol]
   Genes: k141_19_6 or k141_23_236 or k141_23_355 or k141_23_465 or k141_23_466 or (k141_15_30 and k141_23_464) or (k141_23_465 and k141_23_466)

60. Glycine betaine transport via ABC system
   ATP [cytosol] + Glycine betaine [extracellular space] + H2O [cytosol] => ADP [cytosol] + Glycine betaine [cytosol] + H+ [cytosol] + Phosphate [cytosol]
   Genes: k141_23_137 or k141_31_107 or k141_31_27 or k141_31_60

61. Sn-Glycerol 3-phosphate transport via ABC system, EC 3.6.3.20
   ATP [cytosol] + Glycerol 3-phosphate [extracellular space] + H2O [cytosol] => ADP [cytosol] + Glycerol 3-phosphate [cytosol] + H+ [cytosol] + Phosphate [cytosol]
   Genes: (k141_12_10 and k141_19_318 and k141_19_359) or (k141_15_22 and k141_19_318 and k141_19_44)

62. Glycine transport via ABC system
   ATP [cytosol] + Glycine [periplasm] + H2O [cytosol] => ADP [cytosol] + Glycine [cytosol] + H+ [cytosol] + Phosphate [cytosol]
   Genes: (k141_19_7 and k141_23_464 and k141_23_560) or (k141_19_440 and k141_19_441 and k141_19_442 and k141_19_443 and k141_19_444)

63. Glutathione transport
   ATP [cytosol] + Reduced glutathione [extracellular space] + H2O [cytosol] => ADP [cytosol] + Reduced glutathione [cytosol] + H+ [cytosol] + Phosphate [cytosol]
   Genes: k141_31_149 or (k141_23_355 and k141_23_357) or (k141_23_355 and k141_23_465) or (k141_23_580 and k141_31_149) or (k141_31_122 and k141_31_149) or (k141_23_580 and k141_31_121 and k141_31_149) or (k141_31_121 and k141_31_122 and k141_31_149)

64. H2s transport (diffusion)
   Hydrogen sulfide [cytosol] <=> Hydrogen sulfide [extracellular space]
   Genes: none (spontaneous)

65. Hydrogen transport
   Hydrogen [cytosol] <=> Hydrogen [extracellular space]

66. L-histidine transport via ABC system, EC 3.6.3.21
   ATP [cytosol] + H2O [cytosol] + L-Histidine [extracellular space] => ADP [cytosol] + H+ [cytosol] + L-Histidine [cytosol] + Phosphate [cytosol]
   Genes: k141_19_6 or k141_23_236 or k141_23_355 or k141_23_461 or k141_23_465 or k141_23_466

67. L histidine reversible transport via proton symport
   H+ [extracellular space] + L-Histidine [extracellular space] => H+ [cytosol] + L-Histidine [cytosol]
   Genes: k141_29_14

68. Hydroxymethl pyrimidine phosphate ABC transport
   4-Amino-5-hydroxymethyl-2-methylpyrimidine [extracellular space] + ATP [cytosol] + H2O [cytosol] => 4-Amino-5-hydroxymethyl-2-methylpyrimidine [cytosol] + ADP [cytosol] + H+ [cytosol] + Phosphate [cytosol]
   Genes: k141_31_20

69. Hydroquinone transport inout via proton symport
   H+ [extracellular space] + Hydroquinone [extracellular space] <=> H+ [cytosol] + Hydroquinone [cytosol]

70. L-isoleucine transport via ABC system
   ATP [cytosol] + H2O [cytosol] + L-Isoleucine [extracellular space] => ADP [cytosol] + H+ [cytosol] + L-Isoleucine [cytosol] + Phosphate [cytosol]
   Genes: k141_19_6 or k141_23_236 or k141_23_355 or k141_23_465 or k141_23_466 or (k141_19_29 and k141_19_30 and k141_19_31 and k141_19_32)

71. L isoleucine reversible transport via proton symport
   H+ [extracellular space] + L-Isoleucine [extracellular space] => H+ [cytosol] + L-Isoleucine [cytosol]
   Genes: k141_23_404 or (k141_23_403 and k141_23_404)

72. Myo-Inositol transport (transport mechanism unknown - evidence from biolog data)
   Myo-Inositol [extracellular space] <=> Myo-Inositol [cytosol]

73. Inositol transport in via ABC transport
   ATP [cytosol] + H2O [cytosol] + Myo-Inositol [extracellular space] => ADP [cytosol] + H+ [cytosol] + Myo-Inositol [cytosol] + Phosphate [cytosol]
   Genes: k141_12_16 and k141_15_22

74. Inositol transport in via proton symport
   H+ [extracellular space] + Myo-Inositol [extracellular space] => H+ [cytosol] + Myo-Inositol [cytosol]
   Genes: k141_31_130

75. Lactose transport via ABC system (import)
   ATP [cytosol] + H2O [cytosol] + Lactose [extracellular space] => ADP [cytosol] + H+ [cytosol] + Lactose [cytosol] + Phosphate [cytosol]
   Genes: (k141_19_318 and k141_22_35) or (k141_22_35 and k141_22_36)

76. L-leucine transport via ABC system
   ATP [cytosol] + H2O [cytosol] + L-Leucine [extracellular space] => ADP [cytosol] + H+ [cytosol] + L-Leucine [cytosol] + Phosphate [cytosol]
   Genes: k141_19_6 or k141_23_236 or k141_23_355 or k141_23_465 or k141_23_466 or (k141_19_29 and k141_19_30 and k141_19_31 and k141_19_32)

77. L-leucine transport in via sodium symport
   L-Leucine [periplasm] + Sodium [periplasm] <=> L-Leucine [cytosol] + Sodium [cytosol]

78. L leucine reversible transport via proton symport
   H+ [extracellular space] + L-Leucine [extracellular space] => H+ [cytosol] + L-Leucine [cytosol]
   Genes: k141_23_404 or k141_23_570 or (k141_23_403 and k141_23_404)

79. Lipoate transport via proton symport
   H+ [extracellular space] + Lipoate [extracellular space] => H+ [cytosol] + Lipoate [cytosol]
   Genes: k141_22_52

80. Laminoribiose transport via ABC-transporter
   ATP [cytosol] + H2O [cytosol] + Laminaribiose [extracellular space] => ADP [cytosol] + H+ [cytosol] + Laminaribiose [cytosol] + Phosphate [cytosol]
   Genes: k141_12_16 and k141_12_17

81. MALTHPabc
   ATP [cytosol] + H2O [cytosol] + Maltoheptaose [extracellular space] => ADP [cytosol] + H+ [cytosol] + Maltoheptaose [cytosol] + Phosphate [cytosol]
   Genes: k141_15_22 and k141_19_357

82. Maltohexaose transport via ABC system
   ATP [cytosol] + H2O [cytosol] + Maltohexaose [extracellular space] => ADP [cytosol] + H+ [cytosol] + Maltohexaose [cytosol] + Phosphate [cytosol]
   Genes: k141_12_16 and k141_12_17 and k141_15_22

83. Maltotriose transport via ABC system, EC 3.6.3
   ATP [cytosol] + H2O [cytosol] + Maltotriose [extracellular space] => ADP [cytosol] + H+ [cytosol] + Maltotriose [cytosol] + Phosphate [cytosol]
   Genes: k141_12_17 or (k141_12_16 and k141_12_17) or (k141_12_16 and k141_12_17 and k141_15_22)

84. Maltose transport via ABC system, EC 3.6.3.19
   ATP [cytosol] + H2O [cytosol] + Maltose [extracellular space] => ADP [cytosol] + H+ [cytosol] + Maltose [cytosol] + Phosphate [cytosol]
   Genes: k141_12_17 or k141_15_22 or (k141_10_12 and k141_19_433) or (k141_12_16 and k141_12_17) or (k141_15_22 and k141_19_357) or (k141_19_318 and k141_22_35) or (k141_12_15 and k141_12_16 and k141_12_17) or (k141_15_22 and k141_19_318 and k141_8_3)

85. Maltose transport via PEP:Pyr PTS
   Maltose [extracellular space] + Phosphoenolpyruvate [cytosol] => Maltose 6'-phosphate [cytosol] + Pyruvate [cytosol]
   Genes: k141_19_107 or k141_19_307 or (k141_19_107 and k141_19_307)

86. D-Malate transport (transport mechanism unknown - evidence from biolog data)
   D-Malate [extracellular space] <=> D-Malate [cytosol]

87. MAN1P transport inout via proton symport
   H+ [extracellular space] + D-Mannose 1-phosphate [extracellular space] <=> H+ [cytosol] + D-Mannose 1-phosphate [cytosol]

88. Mannobiose transport via ABC transporter
   ATP [cytosol] + H2O [cytosol] + Mannobiose (beta-1,4) [extracellular space] => ADP [cytosol] + H+ [cytosol] + Mannobiose (beta-1,4) [cytosol] + Phosphate [cytosol]
   Genes: k141_31_123

89. Mannotriose transport via ABC transporter
   ATP [cytosol] + H2O [cytosol] + Mannotriose (beta-1,4) [extracellular space] => ADP [cytosol] + H+ [cytosol] + Mannotriose (beta-1,4) [cytosol] + Phosphate [cytosol]
   Genes: k141_31_123

90. Mannotetraose transport via ABC transporter
   ATP [cytosol] + H2O [cytosol] + Mannotetraose [extracellular space] => ADP [cytosol] + H+ [cytosol] + Mannotetraose [cytosol] + Phosphate [cytosol]
   Genes: k141_31_123

91. D-mannose transport via PEP:Pyr PTS
   D-Mannose [extracellular space] + Phosphoenolpyruvate [cytosol] => D-Mannose 6-phosphate [cytosol] + Pyruvate [cytosol]
   Genes: k141_19_307 or (k141_19_107 and k141_19_307)

92. Melibiose transport via ABC system (import)
   ATP [cytosol] + H2O [cytosol] + Melibiose [extracellular space] => ADP [cytosol] + H+ [cytosol] + Melibiose [cytosol] + Phosphate [cytosol]
   Genes: k141_12_16 and k141_12_17

93. D-methionine transport via ABC system
   ATP [cytosol] + H2O [cytosol] + D-Methionine [extracellular space] => ADP [cytosol] + H+ [cytosol] + D-Methionine [cytosol] + Phosphate [cytosol]
   Genes: (k141_23_554 and k141_23_555) or (k141_23_554 and k141_31_61) or (k141_23_555 and k141_31_62) or (k141_23_554 and k141_23_555 and k141_23_556) or (k141_31_60 and k141_31_61 and k141_31_62) or (k141_19_7 and k141_23_355 and k141_23_356 and k141_23_464)

94. L-methionine transport via ABC system
   ATP [cytosol] + H2O [cytosol] + L-Methionine [extracellular space] => ADP [cytosol] + H+ [cytosol] + L-Methionine [cytosol] + Phosphate [cytosol]
   Genes: k141_19_6 or k141_23_236 or k141_23_355 or k141_23_465 or k141_23_466 or k141_23_554 or k141_31_60 or (k141_23_554 and k141_23_556) or (k141_23_554 and k141_31_61) or (k141_23_554 and k141_31_62) or (k141_23_555 and k141_31_62) or (k141_23_556 and k141_31_60) or (k141_31_60 and k141_31_61) or (k141_31_60 and k141_31_62) or (k141_23_554 and k141_31_61 and k141_31_62) or (k141_31_60 and k141_31_61 and k141_31_62) or (k141_19_7 and k141_23_355 and k141_23_356 and k141_23_464)

95. Mannitol transport via PEP:Pyr PTS
   D-Mannitol [extracellular space] + Phosphoenolpyruvate [cytosol] => D-Mannitol 1-phosphate [cytosol] + Pyruvate [cytosol]
   Genes: k141_19_307

96. Methanesulfonate transport via ABC system
   ATP [cytosol] + H2O [cytosol] + Methanesulfonate [extracellular space] => ADP [cytosol] + H+ [cytosol] + Methanesulfonate [cytosol] + Phosphate [cytosol]
   Genes: k141_19_55

97. Sodium proton antiporter (H:NA is 2)
   2 H+ [extracellular space] + Sodium [cytosol] => 2 H+ [cytosol] + Sodium [extracellular space]
   Genes: k141_19_415 or (k141_19_415 and k141_23_427)

98. Nickel transport via ABC system, EC 3.6.3.24
   ATP [cytosol] + H2O [cytosol] + Nickel [extracellular space] => ADP [cytosol] + H+ [cytosol] + Nickel [cytosol] + Phosphate [cytosol]
   Genes: k141_23_555 or k141_31_151 or (k141_23_578 and k141_23_580 and k141_23_581) or (k141_23_581 and k141_31_121 and k141_31_122)

99. L phenylalanine reversible transport via proton symport
   H+ [extracellular space] + L-Phenylalanine [extracellular space] => H+ [cytosol] + L-Phenylalanine [cytosol]
   Genes: k141_19_456 or (k141_19_178 and k141_19_417)

100. Phosphate transport via ABC system, EC 3.6.3.27
   ATP [cytosol] + H2O [cytosol] + Phosphate [extracellular space] => ADP [cytosol] + H+ [cytosol] + 2 Phosphate [cytosol]
   Genes: k141_19_194 or k141_19_195 or k141_19_196 or (k141_19_194 and k141_19_195) or (k141_19_194 and k141_19_196) or (k141_19_194 and k141_19_195 and k141_19_196) or (k141_19_194 and k141_19_195 and k141_19_197) or (k141_19_194 and k141_19_195 and k141_19_196 and k141_19_197)

101. Propanoyl phosphate transport (transport mechanism unknown - evidence from biolog data)
   Propanoyl phosphate [extracellular space] <=> Propanoyl phosphate [cytosol]

102. Diphosphate transport in via ABC system
   ATP [cytosol] + H2O [cytosol] + Diphosphate [extracellular space] => ADP [cytosol] + H+ [cytosol] + Phosphate [cytosol] + Diphosphate [cytosol]
   Genes: k141_19_194

103. Tripeptide Opp3 transport
   ATP [cytosol] + H2O [cytosol] + Proline-histidine-glutamine tripeptide [extracellular space] => ADP [cytosol] + H+ [cytosol] + Phosphate [cytosol] + Proline-histidine-glutamine tripeptide [cytosol]
   Genes: k141_23_577 and k141_31_120 and k141_31_122

104. L-proline transport via ABC system
   ATP [cytosol] + H2O [cytosol] + L-Proline [extracellular space] => ADP [cytosol] + H+ [cytosol] + Phosphate [cytosol] + L-Proline [cytosol]
   Genes: k141_19_6 or k141_23_236 or k141_23_355 or k141_23_465 or k141_23_466 or k141_31_222 or k141_31_27

105. Putrescine transport via ABC system, EC 3.6.3.31
   ATP [cytosol] + H2O [cytosol] + Putrescine [extracellular space] => ADP [cytosol] + H+ [cytosol] + Phosphate [cytosol] + Putrescine [cytosol]
   Genes: k141_19_283 or k141_19_514 or (k141_19_512 and k141_19_514) or (k141_19_514 and k141_22_29) or (k141_19_356 and k141_19_512 and k141_19_514) or (k141_19_422 and k141_19_512 and k141_19_514)

106. Agmatine/putrescine antiporter (periplasm)
   Agmatine [periplasm] + Putrescine [cytosol] <=> Agmatine [cytosol] + Putrescine [periplasm]
   Genes: k141_19_417

107. Riboflavin transport in via proton symport
   H+ [extracellular space] + Riboflavin C17H20N4O6 [extracellular space] => H+ [cytosol] + Riboflavin C17H20N4O6 [cytosol]
   Genes: k141_31_33

108. L-Rhamnose transport (transport mechanism unknown - evidence from biolog data)
   L-Rhamnose [extracellular space] <=> L-Rhamnose [cytosol]

109. L-rhamnose transport (ATP-dependent)
   ATP [cytosol] + H2O [cytosol] + L-Rhamnose [extracellular space] => ADP [cytosol] + H+ [cytosol] + Phosphate [cytosol] + L-Rhamnose [cytosol]
   Genes: k141_31_120 and k141_31_121 and k141_31_149 and k141_31_242

110. Salicin transport via PEP:Pyr PTS
   Phosphoenolpyruvate [cytosol] + Salicin [extracellular space] => Pyruvate [cytosol] + Salicin 6-phosphate [cytosol]
   Genes: k141_19_307 or (k141_19_107 and k141_19_307)

111. Tripeptide transport
   ATP [cytosol] + H2O [cytosol] + Serine-glutamine-glycine tripeptide [extracellular space] => ADP [cytosol] + H+ [cytosol] + Phosphate [cytosol] + Serine-glutamine-glycine tripeptide [cytosol]
   Genes: k141_23_577 and k141_31_120 and k141_31_122

112. L-serine transport via ABC system (periplasm)
   ATP [cytosol] + H2O [cytosol] + L-Serine [periplasm] => ADP [cytosol] + H+ [cytosol] + Phosphate [cytosol] + L-Serine [cytosol]
   Genes: k141_19_440 and k141_19_441 and k141_19_442 and k141_19_443 and k141_19_444

113. L serine reversible transport via proton symport
   H+ [extracellular space] + L-Serine [extracellular space] => H+ [cytosol] + L-Serine [cytosol]
   Genes: k141_19_409 or k141_19_417

114. SKMt2
   H+ [extracellular space] + Shikimate [extracellular space] => H+ [cytosol] + Shikimate [cytosol]
   Genes: k141_19_431

115. Siderophore Mediated Iron Acquisition: Staphyloferrin B transport via ABC
   ATP [cytosol] + H2O [cytosol] + Iron bound extracellular staphyloferrin A [extracellular space] => ADP [cytosol] + Fe2+ [cytosol] + H+ [cytosol] + Phosphate [cytosol] + Staphyloferrin A [cytosol]
   Genes: k141_23_368

116. Siderophore Mediated Iron Acquisition: Staphyloferrin A export
   ATP [cytosol] + H2O [cytosol] + Staphyloferrin A [cytosol] => ADP [cytosol] + H+ [cytosol] + Phosphate [cytosol] + Staphyloferrin A [extracellular space]
   Genes: k141_23_368

117. Spermidine transport via ABC system, EC 3.6.3.31
   ATP [cytosol] + H2O [cytosol] + Spermidine [extracellular space] => ADP [cytosol] + H+ [cytosol] + Phosphate [cytosol] + Spermidine [cytosol]
   Genes: k141_19_356 or k141_19_514 or (k141_19_512 and k141_19_514) or (k141_19_514 and k141_22_29) or (k141_19_422 and k141_19_512 and k141_19_514)

118. Sucrose ABC transporter (periplasm)
   ATP [cytosol] + H2O [cytosol] + Sucrose [periplasm] => ADP [cytosol] + H+ [cytosol] + Phosphate [cytosol] + Sucrose [cytosol]
   Genes: k141_15_22 and k141_19_356 and k141_22_35

119. Sucrose transport via PEP:Pyr PTS
   Phosphoenolpyruvate [cytosol] + Sucrose [extracellular space] => Pyruvate [cytosol] + Sucrose 6-phosphate [cytosol]
   Genes: k141_19_107 or k141_19_307 or (k141_19_107 and k141_19_307)

120. Sulfate transport via ABC system, EC 3.6.3.25
   ATP [cytosol] + H2O [cytosol] + Sulfate [extracellular space] => ADP [cytosol] + H+ [cytosol] + Phosphate [cytosol] + Sulfate [cytosol]
   Genes: k141_19_283 or k141_23_442

121. Sulfur diffusion
   Sulfur [extracellular space] <=> Sulfur [cytosol]
   Genes: none (spontaneous)

122. Tartrate/succinate antiporter
   Succinate [cytosol] + L-tartrate [extracellular space] <=> Succinate [extracellular space] + L-tartrate [cytosol]

123. Thiamine transport via ABC system
   ATP [cytosol] + H2O [cytosol] + Thiamin [extracellular space] => ADP [cytosol] + H+ [cytosol] + Phosphate [cytosol] + Thiamin [cytosol]
   Genes: k141_31_20

124. L threonine reversible transport via proton symport
   H+ [extracellular space] + L-Threonine [extracellular space] => H+ [cytosol] + L-Threonine [cytosol]
   Genes: k141_19_409

125. Trehalose  transport via ABC system
   ATP [cytosol] + H2O [cytosol] + Trehalose [extracellular space] => ADP [cytosol] + H+ [cytosol] + Phosphate [cytosol] + Trehalose [cytosol]
   Genes: k141_12_17 or (k141_15_22 and k141_19_357)

126. Trehalose transport via PEP:Pyr PTS, EC 2.7.1.69
   Phosphoenolpyruvate [cytosol] + Trehalose [extracellular space] => Pyruvate [cytosol] + Alpha,alpha'-Trehalose 6-phosphate [cytosol]
   Genes: k141_19_307 or (k141_19_107 and k141_19_307)

127. L tryptophan reversible transport via proton symport
   H+ [extracellular space] + L-Tryptophan [extracellular space] => H+ [cytosol] + L-Tryptophan [cytosol]
   Genes: k141_19_417 or k141_19_456

128. Thiosulfate transport via ABC system, EC 3.6.3.25
   ATP [cytosol] + H2O [cytosol] + Thiosulfate [extracellular space] => ADP [cytosol] + H+ [cytosol] + Phosphate [cytosol] + Thiosulfate [cytosol]
   Genes: k141_23_442

129. Trithionate transport
   Trithionate [extracellular space] => Trithionate [periplasm]

130. L tyrosine reversible transport via proton symport
   H+ [extracellular space] + L-Tyrosine [extracellular space] => H+ [cytosol] + L-Tyrosine [cytosol]
   Genes: k141_19_417 or k141_19_456

131. Urate permease
   H+ [extracellular space] + Urate [extracellular space] => H+ [cytosol] + Urate [cytosol]
   Genes: k141_23_265 or k141_23_331

132. Uracil transport in via proton symport
   H+ [extracellular space] + Uracil [extracellular space] => H+ [cytosol] + Uracil [cytosol]
   Genes: k141_23_265 or k141_23_420

133. L-valine transport via ABC system
   ATP [cytosol] + H2O [cytosol] + L-Valine [extracellular space] => ADP [cytosol] + H+ [cytosol] + Phosphate [cytosol] + L-Valine [cytosol]
   Genes: k141_19_6 or k141_23_236 or k141_23_355 or k141_23_465 or k141_23_466 or (k141_19_29 and k141_19_30 and k141_19_31 and k141_19_32)

134. L valine reversible transport via proton symport
   H+ [extracellular space] + L-Valine [extracellular space] => H+ [cytosol] + L-Valine [cytosol]
   Genes: k141_23_404 or k141_23_570 or (k141_23_403 and k141_23_404)

135. Xanthine transport in via proton symport
   H+ [extracellular space] + Xanthine [extracellular space] => H+ [cytosol] + Xanthine [cytosol]
   Genes: k141_23_331

136. Xylotriose ABC transport
   ATP [cytosol] + H2O [cytosol] + Xylotriose [extracellular space] => ADP [cytosol] + H+ [cytosol] + Phosphate [cytosol] + Xylotriose [cytosol]
   Genes: k141_23_326

137. Oligo-xylan ABC transport
   ATP [cytosol] + H2O [cytosol] + Xylan (4 backbone units, 1 glcur side chain) [extracellular space] => ADP [cytosol] + H+ [cytosol] + Phosphate [cytosol] + Xylan (4 backbone units, 1 glcur side chain) [cytosol]
   Genes: k141_23_326 or (k141_23_581 and k141_31_120 and k141_31_121 and k141_31_149)

138. Xylobiose ABC transport
   ATP [cytosol] + H2O [cytosol] + Xylobiose [extracellular space] => ADP [cytosol] + H+ [cytosol] + Phosphate [cytosol] + Xylobiose [cytosol]
   Genes: k141_23_326

139. D-xylose transport via ABC system
   ATP [cytosol] + H2O [cytosol] + D-Xylose [extracellular space] => ADP [cytosol] + H+ [cytosol] + Phosphate [cytosol] + D-Xylose [cytosol]
   Genes: k141_23_326 or (k141_19_444 and k141_31_20) or (k141_23_581 and k141_31_120 and k141_31_121 and k141_31_149)

140. D-xylose transport in via proton symport
   H+ [extracellular space] + D-Xylose [extracellular space] => H+ [cytosol] + D-Xylose [cytosol]
   Genes: k141_19_319

141. Facilitated diffusion
   Folate [extracellular space] => Folate [cytosol]
   Genes: k141_31_33

142. Acetoin transport via ABC system
   R Acetoin [extracellular space] + ATP [cytosol] + H2O [cytosol] => R Acetoin [cytosol] + ADP [cytosol] + H+ [cytosol] + Phosphate [cytosol]
   Genes: k141_23_439 or (k141_23_35 and k141_23_543 and k141_23_545)

143. Acetoin efflux  via ABC system
   R Acetoin [cytosol] + ATP [cytosol] + H2O [cytosol] => R Acetoin [extracellular space] + ADP [cytosol] + H+ [cytosol] + Phosphate [cytosol]
   Genes: k141_23_35 and k141_23_543 and k141_23_545

144. Cadminum transport out via antiport
   Cadmium [cytosol] + H+ [extracellular space] + Potassium [extracellular space] => Cadmium [extracellular space] + H+ [cytosol] + Potassium [cytosol]
   Genes: k141_31_174

145. Potassium transport via uniport (facilitated diffusion)
   Potassium [extracellular space] <=> Potassium [cytosol]
   Genes: k141_23_29

146. Ammonium transport out via K+ antiport
   Potassium [cytosol] + Ammonium [extracellular space] => Potassium [extracellular space] + Ammonium [cytosol]
   Genes: k141_19_368

147. Potassium ABC transporter, EC 3.6.3.10, 3.6.3.12
   ATP [cytosol] + H2O [cytosol] + Potassium [extracellular space] => ADP [cytosol] + H+ [cytosol] + Potassium [cytosol] + Phosphate [cytosol]
   Genes: k141_19_377 or k141_19_378 or (k141_19_377 and k141_19_378) or (k141_19_376 and k141_19_377 and k141_19_378)

148. Zinc transport out via antiport
   H+ [extracellular space] + Potassium [extracellular space] + Zinc [cytosol] => H+ [cytosol] + Potassium [cytosol] + Zinc [extracellular space]
   Genes: k141_31_174

149. Zinc transport via ABC system, EC 3.6.3.5
   ATP [cytosol] + H2O [cytosol] + Zinc [extracellular space] => ADP [cytosol] + H+ [cytosol] + Phosphate [cytosol] + Zinc [cytosol]
   Genes: k141_19_458 or k141_19_55 or k141_23_260 or k141_23_368 or (k141_23_368 and k141_23_369) or (k141_23_578 and k141_23_580 and k141_23_581)

150. Cobalt (Co+2) transport via diffusion (extracellular to cytoplasm)
   Co2+ [cytosol] <=> Co2+ [extracellular space]
   Genes: k141_23_163

151. Cobalt transport via ABC system
   ATP [cytosol] + Co2+ [extracellular space] + H2O [cytosol] => ADP [cytosol] + Co2+ [cytosol] + H+ [cytosol] + Phosphate [cytosol]
   Genes: k141_23_442 or k141_31_33 or (k141_23_442 and k141_31_33) or (k141_23_578 and k141_23_580 and k141_23_581)

152. Copper transport via ABC system, EC 3.6.3.4
   ATP [cytosol] + Copper [extracellular space] + H2O [cytosol] => ADP [cytosol] + Copper [cytosol] + H+ [cytosol] + Phosphate [cytosol]
   Genes: k141_24_7

153. Copper export via ATPase, EC 3.6.3.4
   ATP [cytosol] + Copper [cytosol] + H2O [cytosol] => ADP [cytosol] + Copper [extracellular space] + H+ [cytosol] + Phosphate [cytosol]
   Genes: k141_24_7

154. Magnesium transport via ABC system, EC 3.6.3.2
   ATP [cytosol] + H2O [cytosol] + Magnesium [extracellular space] => ADP [cytosol] + H+ [cytosol] + Magnesium [cytosol] + Phosphate [cytosol]
   Genes: k141_23_163 or k141_31_114

155. Magnesium transport in/out via permease (no H+)
   Magnesium [cytosol] <=> Magnesium [extracellular space]
   Genes: k141_23_163

156. Manganese transport via ABC system, EC 3.6.3.35
   ATP [cytosol] + H2O [cytosol] + Manganese [extracellular space] => ADP [cytosol] + H+ [cytosol] + Manganese [cytosol] + Phosphate [cytosol]
   Genes: k141_19_55 or k141_23_129 or k141_23_369 or (k141_23_367 and k141_23_368)

157. T0034b, EC 3.6.3.35
   ATP [cytosol] + H2O [cytosol] + Manganese [cytosol] => ADP [cytosol] + H+ [cytosol] + Manganese [extracellular space] + Phosphate [cytosol]
   Genes: k141_23_369

158. Manganese transport in via proton symport
   H+ [extracellular space] + Manganese [extracellular space] => H+ [cytosol] + Manganese [cytosol]
   Genes: k141_22_4

159. Mn2t
   2 H+ [extracellular space] + Manganese [cytosol] => 2 H+ [cytosol] + Manganese [extracellular space]
   Genes: k141_22_4

160. Molybdate transport via ABC system, EC 3.6.3.29
   ATP [cytosol] + H2O [cytosol] + Molybdate [extracellular space] => ADP [cytosol] + H+ [cytosol] + Molybdate [cytosol] + Phosphate [cytosol]
   Genes: k141_14_3 or k141_22_36 or (k141_19_43 and k141_31_20)

161. T06232b, EC 3.6.3.29
   ATP [cytosol] + H2O [cytosol] + Molybdate [cytosol] => ADP [cytosol] + H+ [cytosol] + Molybdate [extracellular space] + Phosphate [cytosol]
   Genes: k141_19_43 and k141_31_20

162. D-ribose transport via ABC system, EC 3.6.3.17
   ATP [cytosol] + H2O [cytosol] + D-Ribose [extracellular space] => ADP [cytosol] + H+ [cytosol] + Phosphate [cytosol] + D-Ribose [cytosol]
   Genes: k141_31_33 or (k141_15_22 and k141_19_357) or (k141_19_318 and k141_22_35) or (k141_22_19 and k141_23_35) or (k141_15_22 and k141_19_318 and k141_8_3)

163. D ribose transport out via ABC system
   ATP [cytosol] + H2O [cytosol] + D-Ribose [cytosol] => ADP [cytosol] + H+ [cytosol] + Phosphate [cytosol] + D-Ribose [extracellular space]
   Genes: k141_31_33

Subsystem: Transport